Biosynthesis of ansamycins in Geobacillus sp. (strain WCH70)
Subsystem of Path2Models BMID000000141099, a genome-scale metabolic model of Geobacillus sp. (strain WCH70). It holds 1 reaction and 1 gene.
The model assigns no subsystems; reactions are grouped by the KEGG pathway of their KEGG reaction, so a group may be only a fragment of its pathway. Arrows are two-way because the pipeline did not curate directions.

1. sedoheptulose-7-phosphate:D-glyceraldehyde-3-phosphate glycolaldehydetransferase (MNXR60191_i), EC 2.2.1.-, 2.2.1.1
   sedoheptulose 7-phosphate(2-) + 1-deoxy-1-imino-D-erythrose 4-phosphate ⇌ 3-amino-3-deoxy-D-fructose 6-phosphate + D-ribose 5-phosphate  (intracellular)
   Genes: GWCH70_1241